Propanoate metabolism - Trypanosoma brucei gambiense
KEGG pathway tbg00640
Organism: Trypanosoma brucei gambiense (Eukaryotes > Protists > Euglenozoa > Kinetoplasts)
Projected from a reference pathway through KEGG orthologs, so not all of it need apply to this organism.
Class: Metabolism > Carbohydrate metabolism

[Reactions]
* 3-Hydroxypropionyl-CoA => 3-Hydroxypropanoate. 3-Hydroxypropanoate + CoA <=> 3-Hydroxypropionyl-CoA + H2O (R03158, EC 3.1.2.4). Catalysed by 3-hydroxyisobutyryl-CoA hydrolase: TbgDal_XI18530.
* Propanoyl-CoA <=> Propionyladenylate. Propionyladenylate + CoA <=> AMP + Propanoyl-CoA (R00926, EC 6.2.1.1). Catalysed by acetyl-CoA synthetase: TbgDal_VIII1970.
* Propionyladenylate <=> Propanoate. ATP + Propanoate <=> Diphosphate + Propionyladenylate (R01354, EC 6.2.1.1). Catalysed by acetyl-CoA synthetase: TbgDal_VIII1970.
* Thiamin diphosphate + 2-Oxobutanoate => 2-(alpha-Hydroxypropyl)thiamine diphosphate. 2-Oxobutanoate + Thiamin diphosphate <=> 2-(alpha-Hydroxypropyl)thiamine diphosphate + CO2 (R10996, EC 1.2.4.4). Catalysed by 2-oxoisovalerate dehydrogenase E1 component subunit alpha: TbgDal_X680; 2-oxoisovalerate dehydrogenase E1 component subunit beta: TbgDal_X5390.
* 2-(alpha-Hydroxypropyl)thiamine diphosphate + Enzyme N6-(lipoyl)lysine <=> Enzyme N6-(S-propyldihydrolipoyl)lysine + Thiamin diphosphate (R10997, EC 1.2.4.4). Catalysed by 2-oxoisovalerate dehydrogenase E1 component subunit alpha: TbgDal_X680; 2-oxoisovalerate dehydrogenase E1 component subunit beta: TbgDal_X5390.
* Enzyme N6-(S-propyldihydrolipoyl)lysine => Enzyme N6-(dihydrolipoyl)lysine + Propanoyl-CoA. Propanoyl-CoA + Enzyme N6-(dihydrolipoyl)lysine <=> CoA + Enzyme N6-(S-propyldihydrolipoyl)lysine (R10998, EC 2.3.1.168). Catalysed by 2-oxoisovalerate dehydrogenase E2 component (dihydrolipoyl transacylase): TbgDal_V5850.
* Enzyme N6-(dihydrolipoyl)lysine => Enzyme N6-(lipoyl)lysine. Enzyme N6-(dihydrolipoyl)lysine + NAD+ <=> Enzyme N6-(lipoyl)lysine + NADH + H+ (R07618, EC 1.8.1.4). Catalysed by dihydrolipoyl dehydrogenase: TbgDal_III4790, TbgDal_IV5230, TbgDal_VIII7640, TbgDal_XI18870.
* Acetyl-CoA => Malonyl-CoA. ATP + Acetyl-CoA + HCO3- <=> ADP + Orthophosphate + Malonyl-CoA (R00742, EC 6.4.1.2). Catalysed by acetyl-CoA carboxylase / biotin carboxylase 1: TbgDal_VIII7320.
* Malonyl-CoA => Acetyl-CoA. Malonyl-CoA <=> Acetyl-CoA + CO2 (R00233, EC 4.1.1.9). Catalysed by malonyl-CoA decarboxylase: TbgDal_VIII630.
* Succinate <=> Succinyl-CoA. GTP + Succinate + CoA <=> GDP + Orthophosphate + Succinyl-CoA (R00432, EC 6.2.1.4). Catalysed by succinyl-CoA synthetase alpha subunit: TbgDal_III2200; succinyl-CoA synthetase beta subunit: TbgDal_X9090.
